One subsystem of Fusarium_graminearum_carvefungi_after_stoichiometry_correction (JorgeAEP/JorgeEspejel_MasterThesis), a genome-scale metabolic model of Fusarium graminearum: 9 reactions and 10 genes.
The model file names no subsystems; reactions are grouped by the subsystem or pathway that their identifiers have in BiGG, VMH, KEGG or MetaCyc, so a group may be only a fragment of its pathway.

reaction | equation | compartment | EC | gene rule | PMID
ATP:1-phosphatidyl-1D-myo-inositol 3-phosphotransferase (2.7.1.137|2.7.1.154) | ATP(4-) + 1-phosphatidyl-1D-myo-inositol(1-) -> ADP(3-) + H+ + 1-phosphatidyl-1D-myo-inositol 3-phosphate(3-) | cytosol | 2.7.1.137, 2.7.1.154, 2.7.11.1 | FGSG_05519 | -
ATP:1-phosphatidyl-1D-myo-inositol-3-phosphate 5-phosphotransferase (2.7.1.150) | ATP(4-) + 1-phosphatidyl-1D-myo-inositol 3-phosphate(3-) -> ADP(3-) + H+ + 1-phosphatidyl-1D-myo-inositol 3,5-bisphosphate(5-) | cytosol | 2.7.1.150 | FGSG_11742 | -
1-Phosphatidyl-1D-myo-inositol 3-phosphate 3-phosphohydrolase (3.1.3.64|3.1.3.67) | H2O + 1-phosphatidyl-1D-myo-inositol 3-phosphate(3-) -> phosphate + 1-phosphatidyl-1D-myo-inositol(1-) | cytosol | 3.1.3.64, 3.1.3.67 | FGSG_05432 | -
ATP:1-Phosphatidyl-1D-myo-inositol 4-phosphotransferase (2.7.1.67) | ATP(4-) + 1-phosphatidyl-1D-myo-inositol(1-) -> ADP(3-) + H+ + 1-phosphatidyl-1D-myo-inositol 4-phosphate(3-) | cytosol | 2.7.1.67 | FGSG_01161 | -
ATP:1-phosphatidyl-1D-myo-inositol-4-phosphate 5-phosphotransferase (2.7.1.68) | ATP(4-) + 1-phosphatidyl-1D-myo-inositol 4-phosphate(3-) -> ADP(3-) + H+ + 1-phosphatidyl-1D-myo-inositol 4,5-bisphosphate(5-) | cytosol | 2.7.1.68 | FGSG_05477 | -
Phosphatidyl-myo-inositol-4.5-bisphosphate 4-phosphohydrolase (3.1.3.36) | H2O + 1-phosphatidyl-1D-myo-inositol 4,5-bisphosphate(5-) -> phosphate + 1-phosphatidyl-1D-myo-inositol 4-phosphate(3-) | cytosol | 3.1.3.36 | FGSG_01243 | -
1-Phosphatidyl-D-myo-inositol inositolphosphohydrolase (3.1.4.3|3.1.4.11|4.6.1.13) | H2O + 1-phosphatidyl-1D-myo-inositol(1-) -> 1,2-diacyl-sn-glycerol + H+ + 1D-myo-inositol 1-phosphate | cytosol | 3.1.4.3, 3.1.4.11, 4.6.1.13 | FGSG_00423 | -
1D-myo-inositol 1-phosphate phosphohydrolase (3.1.3.25) | H2O + 1D-myo-inositol 1-phosphate -> myo-Inositol + phosphate | cytosol | 3.1.3.25 | XP_011324277.1 or XP_011317827.1 | -
CDP-diacylglycerol:myo-inositol 3-phosphatidyltransferase (2.7.8.11) | CDP-diacylglycerol(2-) + myo-Inositol -> CMP(2-) + H+ + 1-phosphatidyl-1D-myo-inositol(1-) | cytosol | 2.7.8.11 | FGSG_05154 | -

Subsystem: Inositol phosphate metabolism